1262942.0 (lanl/friendlyNets): Galactose metabolism
Organism: Roseburia sp. CAG:182
13 reactions and 15 genes.
The model file names no subsystems; reactions are grouped by the subsystem or pathway that their identifiers have in BiGG, VMH, KEGG or MetaCyc, so a group may be only a fragment of its pathway.

1. ATP:D-tagatose-6-phosphate 1-phosphotransferase (rxn02314_c0), EC 2.7.1.11, 2.7.1.144, 2.7.1.56
   D-Tagatose 6-phosphate + ATP -> D-Tagatose 1,6-biphosphate + ADP + H+  (cytosol)
   Genes: CDF41758.1 or CDF42810.1 or CDF41510.1

2. UDPglucose 4-epimerase (rxn00214_c0), EC 5.1.3.2
   UDP-glucose <-> UDP-galactose  (cytosol)
   Genes: CDF42924.1 or CDF43384.1 or CDF42305.1

3. UDP-D-galactopyranose furanomutase (rxn00358_c0), EC 5.4.99.9
   UDP-galactose <-> UDP-D-galacto-1,4-furanose  (cytosol)
   Genes: CDF41953.1

4. UDPglucose:alpha-D-galactose-1-phosphate uridylyltransferase (rxn00701_c0), EC 2.7.7.12
   UDP-glucose + D-Galactose 1-phosphate <-> UDP-galactose + Glucose-1-phosphate  (cytosol)
   Genes: CDF42795.1

5. Protein-N(pai)-phosphohistidine:sugar N(pai)-phosphotransferase (rxn06934_c0), EC 2.7.1.69
   Dulcose + Protein N-pros-phosphohistidine <-> Galactitol 1-phosphate + Protein histidine  (cytosol)
   Genes: CDF41706.1 or CDF41706.1 or CDF41706.1

6. N-Acetyl-D-galactosamine 6-phosphate amidohydrolase (rxn03504_c0), EC 3.5.1.25
   N-Acetyl-D-galactosamine 6-phosphate + H2O <-> D-Galactosamine 6-phosphate + Acetate  (cytosol)
   Genes: CDF43050.1

7. a-galactosidase (stachyose) (rxn02596_c0), EC 3.2.1.22
   Stachyose + H2O -> Galactose + Melitose  (cytosol)
   Genes: CDF43337.1 or CDF42238.1 or CDF42243.1

8. melibiose galactohydrolase (rxn00817_c0), EC 3.2.1.22
   H2O + Melibiose <-> D-Glucose + Galactose  (cytosol)
   Genes: CDF43337.1 or CDF42238.1 or CDF42243.1

9. ATP:D-galactose 1-phosphotransferase (rxn00808_c0), EC 2.7.1.6
   ATP + Galactose -> ADP + H+ + D-Galactose 1-phosphate  (cytosol)
   Genes: CDF42852.1

10. UTP:alpha-D-galactose-1-phosphate uridylyltransferase (rxn00355_c0), EC 2.7.7.10
   D-Galactose 1-phosphate + UTP -> PPi + UDP-galactose  (cytosol)
   Genes: CDF42795.1

11. Raffinose galactohydrolase (rxn00818_c0), EC 3.2.1.22
   Melitose + H2O -> Sucrose + Galactose  (cytosol)
   Genes: CDF43337.1 or CDF42238.1 or CDF42243.1

12. sucrose glucohydrolase (rxn00575_c0), EC 3.2.1.10, 3.2.1.20, 3.2.1.48
   Sucrose + H2O -> D-Glucose + D-Fructose  (cytosol)
   Genes: CDF41950.1

13. rxn03838 (rxn03838_c0), EC 3.2.1.22
   Manninotriose + H2O -> Galactose + Melibiose  (cytosol)
   Genes: CDF43337.1 or CDF42238.1 or CDF42243.1